ecModel (SysBioChalmers/EnzymeConstrained_humanModels), a genome-scale metabolic model of Homo sapiens: subsystems with one or two reactions

- 10 CoA + 10 H2O + 10 NAD+ + 10 O2 + tricosanoyl-CoA → 10 acetyl-CoA + 10 H+ + 10 H2O2 + 10 NADH + propanoyl-CoA in the peroxisome. HMR 3056, no gene assigned.
Subsystem: Beta oxidation of odd-chain fatty acids (peroxisomal)

- H2O + CoA → Pi + dephospho-CoA in the extracellular. Lysosomal Acid Phosphorylase (CoA), no gene assigned.
Subsystem: CoA catabolism

- ATP + CoA + benzoate → AMP + PPi + Benzoyl Coenzyme A in the mitochondria. Benzoyl Coenzyme A Formation, no gene assigned.
- glycine + Benzoyl Coenzyme A → CoA + H+ + hippurate in the mitochondria. Hippurate (Benzoylglycinate) Formation, no gene assigned.
Subsystem: Hippurate metabolism

- FAD + H2O + 4.2735e-07 prot_P22413 → AMP + 2 H+ + FMN in the extracellular. FAD Diphosphatase (No1), encoded by ENPP1.
- 4 Fe2+ [cytosol] + 4 H+ [cytosol] + O2 [cytosol] + 2.1204e-05 prot_Q9BQS7 [extracellular] → 4 Fe3+ [cytosol] + 2 H2O [cytosol]. Ferroxidase (No1), encoded by HEPH.
Subsystem: Vitamin B2 metabolism